molybdenum cofactor biosynthesis in an organism or community that the file does not name
Subsystem of CHOtestFastaAA_SEED_model (natJimenez/eukaryo_methods), a genome-scale metabolic model of an organism or community that the file does not name. It holds 3 reactions and 4 genes.
The model file names no subsystems; reactions are grouped by the subsystem or pathway that their identifiers have in BiGG, VMH, KEGG or MetaCyc, so a group may be only a fragment of its pathway.

reaction | equation | compartment | EC | gene rule | PMID
IscS | L-Cysteine + -Cys- <-> L-Alanine + 3-disulfanylalanine residue | cytosol_0 | 2.8.1.7 | EGW14501.1 or EGW02782.1 | -
IscS | L-Cysteine + -Cys- <-> L-Alanine + 3-disulfanylalanine residue | stroma_0 | 2.8.1.7 | EGW10040.1 or EGV99862.1 | -
IscS | L-Cysteine + -Cys- <-> L-Alanine + 3-disulfanylalanine residue | mitochondria_0 | 2.8.1.7 | EGW02782.1 or EGW14501.1 | -